One subsystem of A3R12 (sirno/niche_expansion_data), a genome-scale metabolic model of an organism or community that the file does not name: 7 reactions and 3 genes.
The model file names no subsystems; reactions are grouped by the subsystem or pathway that their identifiers have in BiGG, VMH, KEGG or MetaCyc, so a group may be only a fragment of its pathway.

1. 3-hydroxyacyl-CoA dehydratase (3-hydroxyisobutyryl-CoA) (mitochondria), EC 4.2.1.17
   H2O + 2-Methylprop-2-enoyl-CoA -> (S)-3-Hydroxyisobutyryl-CoA  (cytosol)

2. 2 Methylprop 2 enoyl CoA  2 Methylbut 2 enoyl CoA, EC 4.2.1.17
   H2O + Trans-2-Methylbut-2-enoyl-CoA <-> (S)-3-Hydroxy-2-methylbutyryl-CoA  (cytosol)
   Genes: SEED_fig_6666666_304701_peg_2932

3. 3 hydroxyacyl CoA dehydrogenase  2 Methylacetoacetyl CoA, EC 1.1.1.35
   NAD+ + (S)-3-Hydroxy-2-methylbutyryl-CoA <-> H+ + NADH + 2-Methyl-3-acetoacetyl-CoA  (cytosol)

4. 2-Methylacetyl-CoA thiolase, EC 2.3.1.9
   CoA + 2-Methyl-3-acetoacetyl-CoA -> Acetyl-CoA + Propanoyl-CoA  (cytosol)

5. 2-oxoisovalerate dehydrogenase (acylating; 4-methyl-2-oxopentaoate), EC 1.2.1.25
   4-Methyl-2-oxopentanoate + CoA + NAD+ -> CO2 + NADH + Isovaleryl-CoA  (cytosol)
   Genes: SEED_fig_6666666_304701_peg_1575 or SEED_fig_6666666_304701_peg_2479

6. 2-oxoisovalerate dehydrogenase (acylating; 3-methyl-2-oxobutanoate), EC 1.2.1.25
   3-Methyl-2-oxobutanoate + CoA + NAD+ -> CO2 + NADH + Isobutyryl-CoA  (cytosol)
   Genes: SEED_fig_6666666_304701_peg_1575 or SEED_fig_6666666_304701_peg_2479

7. 2-oxoisovalerate dehydrogenase (acylating; 3-methyl-2-oxopentanoate), EC 1.2.1.25
   (S)-3-Methyl-2-oxopentanoate + CoA + NAD+ -> CO2 + NADH + 2-Methylbutanoyl-CoA  (cytosol)
   Genes: SEED_fig_6666666_304701_peg_1575 or SEED_fig_6666666_304701_peg_2479

Genes: SEED_fig_6666666_304701_peg_2932, SEED_fig_6666666_304701_peg_1575, SEED_fig_6666666_304701_peg_2479

Subsystem: Valine, leucine and isoleucine degradation